phospholipid biosynthesis (PE(18:0/16:0)) (PW001767)

Organism: Escherichia coli K-12 MG1655
Source: ECMDB

Reactions of these enzymes among the pathway's metabolites:
1. Dihydroxyacetone phosphate + Hydrogen Ion + NADPH => NADP + Glycerol 3-phosphate; enzyme: Glycerol-3-phosphate dehydrogenase [NAD(P)+] (gpsA)
2. DG(18:0/16:0/0:0) + Cytidine triphosphate + Hydrogen Ion => CDP-DG(18:0/16:0) + Pyrophosphate; enzyme: Phosphatidate cytidylyltransferase (cdsA)
3. CDP-DG(18:0/16:0) + L-Serine => PS(18:0/16:0) + Cytidine monophosphate + Hydrogen Ion; enzyme: CDP-diacylglycerol--serine O-phosphatidyltransferase (pssA)
4. PS(18:0/16:0) + Hydrogen Ion => PE(18:0/16:0) + Carbon dioxide; enzyme: Phosphatidylserine decarboxylase proenzyme (psd)

Proteins:
1-acyl-sn-glycerol-3-phosphate acyltransferase (plsC, b3018, P26647); Acyl carrier protein (acpP, b1094, P0A6A8); CDP-diacylglycerol--serine O-phosphatidyltransferase (pssA, b2585, P23830); Glycerol-3-phosphate acyltransferase (plsB, b4041, P0A7A7); Glycerol-3-phosphate dehydrogenase [NAD(P)+] (gpsA, b3608, P0A6S7); Phosphatidate cytidylyltransferase (cdsA, b0175, P0ABG1); Phosphatidylserine decarboxylase proenzyme (psd, b4160, P0A8K1)

Metabolites:
CDP-DG(18:0/16:0); Carbon dioxide; Coenzyme A; Cytidine monophosphate; Cytidine triphosphate; DG(18:0/16:0/0:0); DG(19:1(9Z)/18:1(9Z)/0:0); Dihydroxyacetone phosphate; Glycerol 3-phosphate; Hydrogen ion; L-Serine; LPA(18:1(9Z)/0:0); NADP; NADPH; Octadecenoyl-CoA (N-C18:1CoA); PE(18:0/16:0); PS(18:0/16:0); Pyrophosphate; Stearoyl-CoA